One subsystem of Path2Models BMID000000141813, a genome-scale metabolic model of Lysinibacillus sphaericus (strain C3-41): 3 reactions and 2 genes.
The model assigns no subsystems; reactions are grouped by the KEGG pathway of their KEGG reaction, so a group may be only a fragment of its pathway. Arrows are two-way because the pipeline did not curate directions.

1. R07881, EC 2.8.3.-
   H2O + 2-Naphthoyl-CoA <=> 2 H(+) + CoA + 2-naphthoate  (intracellular)
   Genes: Bsph_0837
   KEGG R07881

2. 1-hydroxymethylnaphthalene:NAD+ oxidoreductase, EC 1.1.1.1
   H(+) + NADH(2-) + 1-naphthaldehyde <=> (1-naphthyl)methanol + NAD(+)  (intracellular)
   Genes: Bsph_4187
   KEGG R06917

3. (2-naphthyl)methanol:NAD+ oxidoreductase, EC 1.1.1.1, 1.1.1.90
   H(+) + NADH(2-) + 2-naphthaldehyde <=> (2-naphthyl)methanol + NAD(+)  (intracellular)
   Genes: Bsph_4187
   KEGG R06927

Subsystem: Naphthalene degradation